Model Exported from COBRA Toolbox (davissineath/oncovirus-hpv): N-Glycan biosynthesis
Organism: an organism or community that the file does not name
81 reactions and 24 genes.
The model file names no subsystems; reactions are grouped by the subsystem or pathway that their identifiers have in BiGG, VMH, KEGG or MetaCyc, so a group may be only a fragment of its pathway.

- 2-trans,6-trans-farnesyl diphosphate(3-) + isopentenyl diphosphate(3-) → diphosphate(3-) + 2-cis,6-trans,10-trans-geranylgeranyl diphosphate in the cytoplasm. farnesyltranstransferase (trans,trans,cis-geranylgeranyl diphosphate-generating) (EC 2.5.1.-), no gene assigned.
- 6 proton + 4 isopentenyl diphosphate(3-) + 2-cis,6-trans,10-trans-geranylgeranyl diphosphate → 2 Dehydrodolichol diphosphate, human uterine homolog + 3 diphosphate(3-) in the cytoplasm. geranylgeranyltransferase (uterus), no gene assigned.
- Dehydrodolichol diphosphate, human uterine homolog + water → dehydrodolichol phosphate + 2 proton + hydrogenphosphate in the cytoplasm. dehydrodolichol diphosphate phosphatase (uterus), no gene assigned.
- dehydrodolichol phosphate + water → dehydrodolichol + 2 proton + hydrogenphosphate in the cytoplasm. dehydrodolichol phosphate phosphatase (uterus), no gene assigned.
- dehydrodolichol + proton + NADPH(4-) → dolichol + NADP(3-) in the cytoplasm. dehydrodolichol reductase (uterus), no gene assigned.
- CTP(4-) + dolichol → CDP(3-) + dolichyl phosphate(2-) + proton in the cytoplasm. Dolichol kinase, human (uterus), no gene assigned.
- dolichyl phosphate(2-) + GDP-alpha-D-mannose(2-) + proton → dolichyl D-mannosyl phosphate + GDP(3-) in the cytoplasm. Dolichyl-phosphate D-mannosyltransferase (uterus), no gene assigned.
- dolichyl D-mannosyl phosphate [cytoplasm] → dolichyl D-mannosyl phosphate [endoplasmic reticulum]. dolichol-phosphate mannose flippase (liver), no gene assigned.
- dolichyl D-mannosyl phosphate + (alpha-D-mannosyl)(4)-beta-D-mannosyldiacetylchitobiosyldiphosphodolichol → dolichyl phosphate(2-) + 2 proton + (alpha-D-mannosyl)(5)-beta-D-mannosyldiacetylchitobiosyldiphosphodolichol in the endoplasmic reticulum. dolichyl-phosphate-mannose-glycolipid alpha-mannosyltransferase (uterus), no gene assigned.
- dolichyl phosphate(2-) + water → dolichol + hydrogenphosphate in the endoplasmic reticulum. Dolichol-phosphate phosphohydrolase, human (uterus), no gene assigned.
- dolichol [endoplasmic reticulum] ⇌ dolichol [cytoplasm]. dolichol diffusion, human (uterus), no gene assigned.
- dolichyl phosphate(2-) [endoplasmic reticulum] → dolichyl phosphate(2-) [cytoplasm]. dolichol phosphate flippase (uterus), no gene assigned.
- dolichyl phosphate(2-) + 2 proton + UDP-N-acetyl-alpha-D-glucosamine(2-) → N-acetyl-D-glucosaminyldiphosphodolichol + UMP(2-) in the cytoplasm. UDP-GlcNAc:dolichol-phosphate GlcNAc phosphotransferase (uterus), no gene assigned.
- N-acetyl-D-glucosaminyldiphosphodolichol + UDP-N-acetyl-alpha-D-glucosamine(2-) → N,N'-diacetylchitobiosyldiphosphodolichol + proton + UDP(3-) in the cytoplasm. UDP-GlcNAc:N-acetyl-D-glucosaminyl diphosphodolichol N-acetyl-D-glucosaminyltransferase (uterus), no gene assigned.
- N,N'-diacetylchitobiosyldiphosphodolichol + GDP-alpha-D-mannose(2-) → GDP(3-) + proton + beta-D-mannosyldiacetylchitobiosyldiphosphodolichol in the cytoplasm. GDPmannose:chitobiosyldiphosphodolichol beta-D-mannosyltransferase (uterus), no gene assigned.
- GDP-alpha-D-mannose(2-) + beta-D-mannosyldiacetylchitobiosyldiphosphodolichol → GDP(3-) + proton + alpha-D-mannosyl-beta-D-mannosyldiacetylchitobiosyldiphosphodolichol in the cytoplasm. Glycolipid 1,3-alpha-D-mannosyltransferase (uterus), no gene assigned.
- GDP-alpha-D-mannose(2-) + alpha-D-mannosyl-beta-D-mannosyldiacetylchitobiosyldiphosphodolichol → GDP(3-) + proton + (alpha-D-mannosyl)2-beta-D-mannosyldiacetylchitobiosyldiphosphodolichol in the cytoplasm. Glycolipid 1,6-alpha-D-mannosyltransferase (uterus), no gene assigned.
- GDP-alpha-D-mannose(2-) + (alpha-D-mannosyl)2-beta-D-mannosyldiacetylchitobiosyldiphosphodolichol → GDP(3-) + proton + (alpha-D-mannosyl)(3)-beta-D-mannosyldiacetylchitobiosyldiphosphodolichol in the cytoplasm. Glycolipid 1,2-alpha-D-mannosyltransferase (uterus), no gene assigned.
- GDP-alpha-D-mannose(2-) + (alpha-D-mannosyl)(3)-beta-D-mannosyldiacetylchitobiosyldiphosphodolichol → GDP(3-) + proton + (alpha-D-mannosyl)(4)-beta-D-mannosyldiacetylchitobiosyldiphosphodolichol in the cytoplasm. Glycolipid 1,2-alpha-D-mannosyltransferase (uterus), no gene assigned.
- (alpha-D-mannosyl)(4)-beta-D-mannosyldiacetylchitobiosyldiphosphodolichol [cytoplasm] → (alpha-D-mannosyl)(4)-beta-D-mannosyldiacetylchitobiosyldiphosphodolichol [endoplasmic reticulum]. m4mpdol flippase, no gene assigned.
- dolichyl phosphate(2-) + proton + UDP-D-glucose(2-) → dolichyl beta-D-glucosyl phosphate + UDP(3-) in the cytoplasm. UDPglucose:dolichyl-phosphate beta-D-glucosyltransferase (uterus), no gene assigned.
- dolichyl beta-D-glucosyl phosphate [cytoplasm] → dolichyl beta-D-glucosyl phosphate [endoplasmic reticulum]. Dolichyl beta-D-glucosyl phosphate flippase (liver), no gene assigned.
- dolichyl beta-D-glucosyl phosphate + water → dolichyl phosphate(2-) + D-glucopyranose + 2 proton in the endoplasmic reticulum. Dolichyl-beta-D-glucosyl-phosphate dolichylphosphohydrolase (uterus), no gene assigned.
- dolichyl beta-D-glucosyl phosphate + (alpha-D-mannosyl)(8)-beta-D-mannosyldiacetylchitobiosyldiphosphodolichol → dolichyl phosphate(2-) + alpha-D-Glucosyl-(alpha-D-mannosyl)8-beta-D-mannosyl-diacetylchitobiosyldiphosphodolichol, human liver homolog + 2 proton in the endoplasmic reticulum. dolichyl-phosphate-glucose-glycolipid alpha-glucosyltransferase (liver), encoded by HGNC:23157.
- dolichyl beta-D-glucosyl phosphate + alpha-D-Glucosyl-(alpha-D-mannosyl)8-beta-D-mannosyl-diacetylchitobiosyldiphosphodolichol, human liver homolog → dolichyl phosphate(2-) + (alpha-D-Glucosyl)2-(alpha-D-mannosyl)8-beta-D-mannosyl-diacetylchitobiosyldiphosphodolichol, human liver homolog + 2 proton in the endoplasmic reticulum. dolichyl-phosphate-glucose-glycolipid alpha-glucosyltransferase (liver), encoded by HGNC:23161.
- dolichyl beta-D-glucosyl phosphate + (alpha-D-Glucosyl)2-(alpha-D-mannosyl)8-beta-D-mannosyl-diacetylchitobiosyldiphosphodolichol, human liver homolog → dolichyl phosphate(2-) + (alpha-D-Glucosyl)3-(alpha-D-mannosyl)8-beta-D-mannosyl-diacetylchitobiosyldiphosphodolichol, human liver homolog + 2 proton in the endoplasmic reticulum. dolichyl-phosphate-glucose-glycolipid alpha-glucosyltransferase (liver), encoded by HGNC:23162.
- dolichyl beta-D-glucosyl phosphate + (alpha-D-mannosyl)(8)-beta-D-mannosyldiacetylchitobiosyldiphosphodolichol → dolichyl phosphate(2-) + alpha-D-Glucosyl-(alpha-D-mannosyl)8-beta-D-mannosyl-diacetylchitobiosyldiphosphodolichol + 2 proton in the endoplasmic reticulum. dolichyl-phosphate-glucose-glycolipid alpha-glucosyltransferase (uterus), no gene assigned.
- dolichyl beta-D-glucosyl phosphate + alpha-D-Glucosyl-(alpha-D-mannosyl)8-beta-D-mannosyl-diacetylchitobiosyldiphosphodolichol → dolichyl phosphate(2-) + (alpha-D-Glucosyl)2-(alpha-D-mannosyl)8-beta-D-mannosyl-diacetylchitobiosyldiphosphodolichol + 2 proton in the endoplasmic reticulum. dolichyl-phosphate-glucose-glycolipid alpha-glucosyltransferase (uterus), no gene assigned.
- dolichyl beta-D-glucosyl phosphate + (alpha-D-Glucosyl)2-(alpha-D-mannosyl)8-beta-D-mannosyl-diacetylchitobiosyldiphosphodolichol → dolichyl phosphate(2-) + (alpha-D-Glucosyl)3-(alpha-D-mannosyl)8-beta-D-mannosyl-diacetylchitobiosyldiphosphodolichol + 2 proton in the endoplasmic reticulum. dolichyl-phosphate-glucose-glycolipid alpha-glucosyltransferase (uterus), no gene assigned.
- protein-linked asparagine residue (N-glycosylation site) + (alpha-D-Glucosyl)3-(alpha-D-mannosyl)8-beta-D-mannosyl-diacetylchitobiosyldiphosphodolichol → dolichyl diphosphate + (alpha-D-Glucosyl)3-(alpha-D-mannosyl)8-beta-D-mannosyl-diacetylchitobiosyl-L-asparagine (protein) in the endoplasmic reticulum. Dolichyl-diphosphooligosaccharide:protein-L-asparagine oligopolysaccharidotransferase (uterus), no gene assigned.
- dolichyl diphosphate + water → dolichyl phosphate(2-) + 4 proton + hydrogenphosphate in the endoplasmic reticulum. Dolichyl-diphosphate phosphohydrolase, human (uterus), no gene assigned.
- (alpha-D-Glucosyl)3-(alpha-D-mannosyl)8-beta-D-mannosyl-diacetylchitobiosyl-L-asparagine (protein) + water → (alpha-D-Glucosyl)2-(alpha-D-mannosyl)8-beta-D-mannosyl-diacetylchitobiosyl-L-asparagine (protein) + D-glucopyranose in the endoplasmic reticulum. mannosyl-oligosaccharide glucosidase, endoplasmic reticulum, encoded by HGNC:24862.
- (alpha-D-Glucosyl)2-(alpha-D-mannosyl)8-beta-D-mannosyl-diacetylchitobiosyl-L-asparagine (protein) + water → (alpha-D-Glucosyl)-(alpha-D-mannosyl)8-beta-D-mannosyl-diacetylchitobiosyl-L-asparagine (protein) + D-glucopyranose in the endoplasmic reticulum. mannosyl-oligosaccharide glucosidase, endoplasmic reticulum, encoded by HGNC:4138 and HGNC:941.
- (alpha-D-Glucosyl)-(alpha-D-mannosyl)8-beta-D-mannosyl-diacetylchitobiosyl-L-asparagine (protein) + water → glucosyl-(alpha-D-mannosyl)7-beta-D-mannosyl-diacetylchitobiosyl-L-asparagine, isoform B (protein) + D-mannose in the endoplasmic reticulum. mannosidase I, endoplasmic reticulum (g1m7masnB-producing), encoded by HGNC:6823.
- glucosyl-(alpha-D-mannosyl)7-beta-D-mannosyl-diacetylchitobiosyl-L-asparagine, isoform B (protein) + water → glucosyl-(alpha-D-mannosyl)6-beta-D-mannosyl-diacetylchitobiosyl-L-asparagine (protein) + D-mannose in the endoplasmic reticulum. mannosidase II, endoplasmic reticulum (g1m6masnB1-producing), no gene assigned.
- glucosyl-(alpha-D-mannosyl)6-beta-D-mannosyl-diacetylchitobiosyl-L-asparagine (protein) [endoplasmic reticulum] → glucosyl-(alpha-D-mannosyl)6-beta-D-mannosyl-diacetylchitobiosyl-L-asparagine (protein) [Golgi apparatus]. g1m6masnB1 endoplasmic reticulum to Golgi transport, no gene assigned.
- glucosyl-(alpha-D-mannosyl)6-beta-D-mannosyl-diacetylchitobiosyl-L-asparagine (protein) + water → alpha-D-glucosyl-(1->3)-beta-D-mannose + (alpha-D-mannosyl)5-beta-D-mannosyl-diacetylchitobiosyl-L-asparagine (protein) in the Golgi apparatus. Endomannosidase (m5masnB1-producing), Golgi apparatus, no gene assigned.
- water + (alpha-D-mannosyl)5-beta-D-mannosyl-diacetylchitobiosyl-L-asparagine (protein) → (alpha-D-mannosyl)4-beta-D-mannosyl-diacetylchitobiosyl-L-asparagine (protein) + D-mannose in the Golgi apparatus. mannosyl-oligosaccharide 1,2-alpha-mannosidase, Golgi apparatus, encoded by HGNC:19080 or HGNC:6821 or HGNC:6822.
- (alpha-D-mannosyl)4-beta-D-mannosyl-diacetylchitobiosyl-L-asparagine (protein) + UDP-N-acetyl-alpha-D-glucosamine(2-) → proton + (N-acetyl-D-glucosaminyl-(alpha-D-mannosyl)4-beta-D-mannosyl-diacetylchitobiosyl)-L-asparagine (protein) + UDP(3-) in the Golgi apparatus. alpha-1,3-mannosyl-glycoprotein 2-beta-N-acetylglucosaminyltransferase, encoded by HGNC:7044.
- 2 water + (N-acetyl-D-glucosaminyl-(alpha-D-mannosyl)4-beta-D-mannosyl-diacetylchitobiosyl)-L-asparagine (protein) → 2 D-mannose + (N-acetyl-D-glucosaminyl-(alpha-D-mannosyl)2-beta-D-mannosyl-diacetylchitobiosyl)-L-asparagine (protein) in the Golgi apparatus. mannosyl-oligosaccharide 1,3-1,6-alpha-mannosidase, encoded by HGNC:6824 or HGNC:6825.
- (N-acetyl-D-glucosaminyl-(alpha-D-mannosyl)2-beta-D-mannosyl-diacetylchitobiosyl)-L-asparagine (protein) + UDP-N-acetyl-alpha-D-glucosamine(2-) → proton + ((N-acetyl-D-glucosaminyl)2-(alpha-D-mannosyl)2-beta-D-mannosyl-diacetylchitobiosyl)-L-asparagine (protein) + UDP(3-) in the Golgi apparatus. alpha-1,6-mannosyl-glycoprotein 2-beta-N-acetylglucosaminyltransferase, encoded by HGNC:7045.
- GDP-L-fucose(2-) + water + ((N-acetyl-D-glucosaminyl)2-(alpha-D-mannosyl)2-beta-D-mannosyl-diacetylchitobiosyl)-L-asparagine (protein) → N(4)-{N-acetyl-beta-D-glucosaminyl-(1->2)-alpha-D-mannosyl-(1->3)-[N-acetyl-beta-D-glucosaminyl-(1->2)-alpha-D-mannosyl-(1->6)]-beta-D-mannosyl-(1->4)-N-acetyl-beta-D-glucosaminyl-(1->4)-[alpha-L-fucosyl-(1->6)]-N-acetyl-beta-D-glucosaminyl}-L-asparagine + GDP(3-) + proton in the Golgi apparatus. glycoprotein 6-alpha-L-fucosyltransferase, encoded by HGNC:4019.
- N(4)-{N-acetyl-beta-D-glucosaminyl-(1->2)-alpha-D-mannosyl-(1->3)-[N-acetyl-beta-D-glucosaminyl-(1->2)-alpha-D-mannosyl-(1->6)]-beta-D-mannosyl-(1->4)-N-acetyl-beta-D-glucosaminyl-(1->4)-[alpha-L-fucosyl-(1->6)]-N-acetyl-beta-D-glucosaminyl}-L-asparagine + 2 UDP-D-galactose(2-) → water + 2 proton + {[galactosyl-(1,4)-N-Acetyl-glucosaminyl-(1,2)-mannosyl-(1,3)-],[N-acetyl-glucosaminyl-(1,2)-mannosyl-(1,6)-]mannosyl-(1,4)-N-acetyl-glucosaminyl-(1,4)-[fucosyl-(1,6)]-N-acetyl-glucosaminyl}asparagine + 2 UDP(3-) in the Golgi apparatus. beta-N-acetylglucosaminylglycopeptide beta-1,4-galactosyltransferase, encoded by HGNC:924 or HGNC:925 or HGNC:926 or HGNC:928.
- 2 CMP-N-acetyl-beta-neuraminate(2-) + {[galactosyl-(1,4)-N-Acetyl-glucosaminyl-(1,2)-mannosyl-(1,3)-],[N-acetyl-glucosaminyl-(1,2)-mannosyl-(1,6)-]mannosyl-(1,4)-N-acetyl-glucosaminyl-(1,4)-[fucosyl-(1,6)]-N-acetyl-glucosaminyl}asparagine → 2 CMP(2-) + 2 proton + PA6 in the Golgi apparatus. beta-galactoside alpha-2,6-sialyltransferase, encoded by HGNC:10860.
- ((N-acetyl-D-glucosaminyl)2-(alpha-D-mannosyl)2-beta-D-mannosyl-diacetylchitobiosyl)-L-asparagine (protein) + UDP-N-acetyl-alpha-D-glucosamine(2-) → proton + ((N-acetyl-D-glucosaminyl)3-(alpha-D-mannosyl)2-beta-D-mannosyl-diacetylchitobiosyl)-L-asparagine (protein) + UDP(3-) in the Golgi apparatus. alpha-1,3-mannosyl-glycoprotein 4-beta-N-acetylglucosaminyltransferase, encoded by HGNC:7047 or HGNC:7048.
- ((N-acetyl-D-glucosaminyl)3-(alpha-D-mannosyl)2-beta-D-mannosyl-diacetylchitobiosyl)-L-asparagine (protein) + UDP-N-acetyl-alpha-D-glucosamine(2-) → proton + ((N-acetyl-D-glucosaminyl)4-(alpha-D-mannosyl)2-beta-D-mannosyl-diacetylchitobiosyl)-L-asparagine (protein) + UDP(3-) in the Golgi apparatus. alpha-1,6-mannosyl-glycoprotein 6-beta-N-acetylglucosaminyltransferase, encoded by HGNC:7049.
- ((N-acetyl-D-glucosaminyl)4-(alpha-D-mannosyl)2-beta-D-mannosyl-diacetylchitobiosyl)-L-asparagine (protein) + UDP-N-acetyl-alpha-D-glucosamine(2-) → proton + ((N-acetyl-D-glucosaminyl)5-(alpha-D-mannosyl)2-beta-D-mannosyl-diacetylchitobiosyl)-L-asparagine (protein) + UDP(3-) in the Golgi apparatus. alpha-1,6-mannosyl-glycoprotein 4-beta-N-acetylglucosaminyltransferase, no gene assigned.
- ((N-acetyl-D-glucosaminyl)2-(alpha-D-mannosyl)2-beta-D-mannosyl-diacetylchitobiosyl)-L-asparagine (protein) + UDP-N-acetyl-alpha-D-glucosamine(2-) → proton + N-Acetyl-beta-D-glucosaminyl-1,2-alpha-D-mannosyl-1,3-(N-acetyl-beta-D-glucosaminyl-1,2-alpha-D-mannosyl-1,6)-(N-acetyl-beta-D-glucosaminyl-1,4)-beta-D-mannosyl-1,4-N-acetyl-beta-D-glucosaminyl-R + UDP(3-) in the Golgi apparatus. beta-1,4-mannosyl-glycoprotein 4-beta-N-acetylglucosaminyltransferase, encoded by HGNC:7046.
- glucosyl-(alpha-D-mannosyl)7-beta-D-mannosyl-diacetylchitobiosyl-L-asparagine, isoform B (protein) [endoplasmic reticulum] → glucosyl-(alpha-D-mannosyl)7-beta-D-mannosyl-diacetylchitobiosyl-L-asparagine, isoform B (protein) [Golgi apparatus]. g1m7masnC endoplasmic reticulum to Golgi transport, no gene assigned.
- glucosyl-(alpha-D-mannosyl)7-beta-D-mannosyl-diacetylchitobiosyl-L-asparagine, isoform B (protein) + water → alpha-D-glucosyl-(1->3)-beta-D-mannose + (alpha-D-mannosyl)6-beta-D-mannosyl-diacetylchitobiosyl-L-asparagine (protein) in the Golgi apparatus. Endomannosidase (m6masnB2-producing), Golgi apparatus, no gene assigned.
- water + (alpha-D-mannosyl)6-beta-D-mannosyl-diacetylchitobiosyl-L-asparagine (protein) → (alpha-D-mannosyl)5-beta-D-mannosyl-diacetylchitobiosyl-L-asparagine (protein) + D-mannose in the Golgi apparatus. mannosyl-oligosaccharide 1,2-alpha-mannosidase, Golgi apparatus, encoded by HGNC:19080 or HGNC:6821 or HGNC:6822.
- water + (alpha-D-mannosyl)6-beta-D-mannosyl-diacetylchitobiosyl-L-asparagine (protein) → (alpha-D-mannosyl)5-beta-D-mannosyl-diacetylchitobiosyl-L-asparagine (protein) + D-mannose in the Golgi apparatus. mannosyl-oligosaccharide 1,2-alpha-mannosidase, Golgi apparatus, encoded by HGNC:19080 or HGNC:6821 or HGNC:6822.
- water + (alpha-D-mannosyl)5-beta-D-mannosyl-diacetylchitobiosyl-L-asparagine (protein) → (alpha-D-mannosyl)4-beta-D-mannosyl-diacetylchitobiosyl-L-asparagine (protein) + D-mannose in the Golgi apparatus. mannosyl-oligosaccharide 1,2-alpha-mannosidase, Golgi apparatus, encoded by HGNC:19080 or HGNC:6821 or HGNC:6822.
- (alpha-D-Glucosyl)-(alpha-D-mannosyl)8-beta-D-mannosyl-diacetylchitobiosyl-L-asparagine (protein) + water → glucosyl-(alpha-D-mannosyl)7-beta-D-mannosyl-diacetylchitobiosyl-L-asparagine, isoform C (protein) + D-mannose in the endoplasmic reticulum. mannosidase II, endoplasmic reticulum (g1m7masnC-producing), no gene assigned.
- glucosyl-(alpha-D-mannosyl)7-beta-D-mannosyl-diacetylchitobiosyl-L-asparagine, isoform C (protein) + water → glucosyl-(alpha-D-mannosyl)6-beta-D-mannosyl-diacetylchitobiosyl-L-asparagine (protein) + D-mannose in the endoplasmic reticulum. mannosidase I, endoplasmic reticulum (g1m6masnB1-producing), encoded by HGNC:6823.
- glucosyl-(alpha-D-mannosyl)7-beta-D-mannosyl-diacetylchitobiosyl-L-asparagine, isoform C (protein) [endoplasmic reticulum] → glucosyl-(alpha-D-mannosyl)7-beta-D-mannosyl-diacetylchitobiosyl-L-asparagine, isoform C (protein) [Golgi apparatus]. g1m7masnC endoplasmic reticulum to Golgi transport, no gene assigned.
- glucosyl-(alpha-D-mannosyl)7-beta-D-mannosyl-diacetylchitobiosyl-L-asparagine, isoform C (protein) + water → alpha-D-glucosyl-(1->3)-beta-D-mannose + (alpha-D-mannosyl)6-beta-D-mannosyl-diacetylchitobiosyl-L-asparagine (protein) in the Golgi apparatus. Endomannosidase (m6masnC-producing), Golgi apparatus, no gene assigned.
- water + (alpha-D-mannosyl)6-beta-D-mannosyl-diacetylchitobiosyl-L-asparagine (protein) → (alpha-D-mannosyl)5-beta-D-mannosyl-diacetylchitobiosyl-L-asparagine (protein) + D-mannose in the Golgi apparatus. mannosyl-oligosaccharide 1,2-alpha-mannosidase, Golgi apparatus, encoded by HGNC:19080 or HGNC:6821 or HGNC:6822.
- water + (alpha-D-mannosyl)5-beta-D-mannosyl-diacetylchitobiosyl-L-asparagine (protein) → (alpha-D-mannosyl)4-beta-D-mannosyl-diacetylchitobiosyl-L-asparagine (protein) + D-mannose in the Golgi apparatus. mannosyl-oligosaccharide 1,2-alpha-mannosidase, Golgi apparatus, encoded by HGNC:19080 or HGNC:6821 or HGNC:6822.
- (alpha-D-Glucosyl)-(alpha-D-mannosyl)8-beta-D-mannosyl-diacetylchitobiosyl-L-asparagine (protein) + water → D-glucopyranose + (alpha-D-mannosyl)8-beta-D-mannosyl-diacetylchitobiosyl-L-asparagine (protein) in the endoplasmic reticulum. mannosyl-oligosaccharide glucosidase, endoplasmic reticulum, encoded by HGNC:4138 and HGNC:941.
- water + (alpha-D-mannosyl)8-beta-D-mannosyl-diacetylchitobiosyl-L-asparagine (protein) → (alpha-D-mannosyl)7-beta-D-mannosyl-diacetylchitobiosyl-L-asparagine, isoform B (protein) + D-mannose in the endoplasmic reticulum. mannosyl-oligosaccharide 1,2-alpha-mannosidase, endoplasmic reticulum, encoded by HGNC:6823.
- (alpha-D-mannosyl)7-beta-D-mannosyl-diacetylchitobiosyl-L-asparagine, isoform B (protein) [endoplasmic reticulum] → (alpha-D-mannosyl)7-beta-D-mannosyl-diacetylchitobiosyl-L-asparagine, isoform B (protein) [Golgi apparatus]. m7masnB transport from endoplasmic reticulum to Golgi apparatus, no gene assigned.
- water + (alpha-D-mannosyl)7-beta-D-mannosyl-diacetylchitobiosyl-L-asparagine, isoform B (protein) → (alpha-D-mannosyl)6-beta-D-mannosyl-diacetylchitobiosyl-L-asparagine (protein) + D-mannose in the Golgi apparatus. mannosyl-oligosaccharide 1,2-alpha-mannosidase, Golgi apparatus, encoded by HGNC:19080 or HGNC:6821 or HGNC:6822.
- water + (alpha-D-mannosyl)6-beta-D-mannosyl-diacetylchitobiosyl-L-asparagine (protein) → (alpha-D-mannosyl)5-beta-D-mannosyl-diacetylchitobiosyl-L-asparagine (protein) + D-mannose in the Golgi apparatus. mannosyl-oligosaccharide 1,2-alpha-mannosidase, Golgi apparatus, encoded by HGNC:19080 or HGNC:6821 or HGNC:6822.
- water + (alpha-D-mannosyl)7-beta-D-mannosyl-diacetylchitobiosyl-L-asparagine, isoform B (protein) → (alpha-D-mannosyl)6-beta-D-mannosyl-diacetylchitobiosyl-L-asparagine (protein) + D-mannose in the Golgi apparatus. mannosyl-oligosaccharide 1,2-alpha-mannosidase, Golgi apparatus, encoded by HGNC:19080 or HGNC:6821 or HGNC:6822.
- (alpha-D-mannosyl)8-beta-D-mannosyl-diacetylchitobiosyl-L-asparagine (protein) [endoplasmic reticulum] → (alpha-D-mannosyl)8-beta-D-mannosyl-diacetylchitobiosyl-L-asparagine (protein) [Golgi apparatus]. m8masn transport from ER to Golgi apparatus, no gene assigned.
- water + (alpha-D-mannosyl)8-beta-D-mannosyl-diacetylchitobiosyl-L-asparagine (protein) → (alpha-D-mannosyl)7-beta-D-mannosyl-diacetylchitobiosyl-L-asparagine, isoform A (protein) + D-mannose in the Golgi apparatus. mannosyl-oligosaccharide 1,2-alpha-mannosidase, Golgi apparatus, encoded by HGNC:19080 or HGNC:6821 or HGNC:6822.
- water + (alpha-D-mannosyl)7-beta-D-mannosyl-diacetylchitobiosyl-L-asparagine, isoform A (protein) → (alpha-D-mannosyl)6-beta-D-mannosyl-diacetylchitobiosyl-L-asparagine (protein) + D-mannose in the Golgi apparatus. mannosyl-oligosaccharide 1,2-alpha-mannosidase, Golgi apparatus, encoded by HGNC:19080.
- water + (alpha-D-mannosyl)6-beta-D-mannosyl-diacetylchitobiosyl-L-asparagine (protein) → (alpha-D-mannosyl)5-beta-D-mannosyl-diacetylchitobiosyl-L-asparagine (protein) + D-mannose in the Golgi apparatus. mannosyl-oligosaccharide 1,2-alpha-mannosidase, Golgi apparatus, encoded by HGNC:19080.
- water + (alpha-D-mannosyl)7-beta-D-mannosyl-diacetylchitobiosyl-L-asparagine, isoform A (protein) → (alpha-D-mannosyl)6-beta-D-mannosyl-diacetylchitobiosyl-L-asparagine (protein) + D-mannose in the Golgi apparatus. mannosyl-oligosaccharide 1,2-alpha-mannosidase, Golgi apparatus, encoded by HGNC:19080 or HGNC:6821 or HGNC:6822.
- water + (alpha-D-mannosyl)8-beta-D-mannosyl-diacetylchitobiosyl-L-asparagine (protein) → (alpha-D-mannosyl)7-beta-D-mannosyl-diacetylchitobiosyl-L-asparagine, isoform C (protein) + D-mannose in the Golgi apparatus. mannosyl-oligosaccharide 1,2-alpha-mannosidase, Golgi apparatus, encoded by HGNC:19080 or HGNC:6821 or HGNC:6822.
- water + (alpha-D-mannosyl)7-beta-D-mannosyl-diacetylchitobiosyl-L-asparagine, isoform C (protein) → (alpha-D-mannosyl)6-beta-D-mannosyl-diacetylchitobiosyl-L-asparagine (protein) + D-mannose in the Golgi apparatus. mannosyl-oligosaccharide 1,2-alpha-mannosidase, Golgi apparatus, encoded by HGNC:19080 or HGNC:6821 or HGNC:6822.
- (alpha-D-Glucosyl)-(alpha-D-mannosyl)8-beta-D-mannosyl-diacetylchitobiosyl-L-asparagine (protein) [endoplasmic reticulum] → (alpha-D-Glucosyl)-(alpha-D-mannosyl)8-beta-D-mannosyl-diacetylchitobiosyl-L-asparagine (protein) [Golgi apparatus]. g1m8masn transport from endoplasmic reticulum to Golgi apparatus, no gene assigned.
- (alpha-D-Glucosyl)-(alpha-D-mannosyl)8-beta-D-mannosyl-diacetylchitobiosyl-L-asparagine (protein) + water → alpha-D-glucosyl-(1->3)-beta-D-mannose + (alpha-D-mannosyl)7-beta-D-mannosyl-diacetylchitobiosyl-L-asparagine, isoform A (protein) in the Golgi apparatus. Endomannosidase (glc1man-producing), Golgi apparatus, no gene assigned.
- (alpha-D-Glucosyl)2-(alpha-D-mannosyl)8-beta-D-mannosyl-diacetylchitobiosyl-L-asparagine (protein) [endoplasmic reticulum] → (alpha-D-Glucosyl)2-(alpha-D-mannosyl)8-beta-D-mannosyl-diacetylchitobiosyl-L-asparagine (protein) [Golgi apparatus]. g2m8masn transport from endoplasmic reticulum to Golgi apparatus, no gene assigned.
- (alpha-D-Glucosyl)2-(alpha-D-mannosyl)8-beta-D-mannosyl-diacetylchitobiosyl-L-asparagine (protein) + water → (2)[glucose-1,3]-mannose oligosaccharide + (alpha-D-mannosyl)7-beta-D-mannosyl-diacetylchitobiosyl-L-asparagine, isoform A (protein) in the Golgi apparatus. Endomannosidase (glc2man-producing), Golgi apparatus, no gene assigned.
- (alpha-D-Glucosyl)3-(alpha-D-mannosyl)8-beta-D-mannosyl-diacetylchitobiosyl-L-asparagine (protein) [endoplasmic reticulum] → (alpha-D-Glucosyl)3-(alpha-D-mannosyl)8-beta-D-mannosyl-diacetylchitobiosyl-L-asparagine (protein) [Golgi apparatus]. g3m8masn transport from endoplasmic reticulum to Golgi apparatus, no gene assigned.
- (alpha-D-Glucosyl)3-(alpha-D-mannosyl)8-beta-D-mannosyl-diacetylchitobiosyl-L-asparagine (protein) + water → glucose-1,2-(2)[glucose-1,3]-mannose oligosaccharide + (alpha-D-mannosyl)7-beta-D-mannosyl-diacetylchitobiosyl-L-asparagine, isoform A (protein) in the Golgi apparatus. Endomannosidase (glc3man-producing), Golgi apparatus, no gene assigned.
- dolichyl D-mannosyl phosphate + (alpha-D-mannosyl)(5)-beta-D-mannosyldiacetylchitobiosyldiphosphodolichol → dolichyl phosphate(2-) + 2 proton + (alpha-D-mannosyl)(6)-beta-D-mannosyldiacetylchitobiosyldiphosphodolichol in the endoplasmic reticulum. dolichyl-phosphate-mannose-glycolipid alpha-mannosyltransferase (uterus), no gene assigned.
- dolichyl D-mannosyl phosphate + (alpha-D-mannosyl)(6)-beta-D-mannosyldiacetylchitobiosyldiphosphodolichol → dolichyl phosphate(2-) + 2 proton + (alpha-D-mannosyl)(7)-beta-D-mannosyldiacetylchitobiosyldiphosphodolichol in the endoplasmic reticulum. dolichyl-phosphate-mannose-glycolipid alpha-mannosyltransferase (uterus), no gene assigned.
- dolichyl D-mannosyl phosphate + (alpha-D-mannosyl)(7)-beta-D-mannosyldiacetylchitobiosyldiphosphodolichol → dolichyl phosphate(2-) + 2 proton + (alpha-D-mannosyl)(8)-beta-D-mannosyldiacetylchitobiosyldiphosphodolichol in the endoplasmic reticulum. dolichyl-phosphate-mannose-glycolipid alpha-mannosyltransferase (uterus), no gene assigned.

Genes: HGNC:23157, HGNC:23161, HGNC:23162, HGNC:4019, HGNC:924, HGNC:925, HGNC:926, HGNC:928, HGNC:6824, HGNC:6825, HGNC:7044, HGNC:7047, HGNC:7048, HGNC:7046, HGNC:7049, HGNC:7045, HGNC:6823, HGNC:24862, HGNC:4138, HGNC:941, HGNC:19080, HGNC:6821, HGNC:6822, HGNC:10860